Glycolysis / Gluconeogenesis in Bifidobacteriaceae bacterium NR017
Subsystem of 2021361.5 (emmamglass/Gardnerella_Pangenome), a genome-scale metabolic model of Bifidobacteriaceae bacterium NR017. It holds 17 reactions and 23 genes.
The model file names no subsystems; reactions are grouped by the subsystem or pathway that their identifiers have in BiGG, VMH, KEGG or MetaCyc, so a group may be only a fragment of its pathway.
The model names genes by KEGG entries, such as nct:NMSP_1527. These are probably homologs, not this organism's own genes.

reaction | equation | compartment | EC | gene rule | PMID
2-Phospho-D-glycerate 2,3-phosphomutase | 3-Phosphoglycerate <=> 2-Phospho-D-glycerate | cytosol | 5.4.2.1, 5.4.2.11, 5.4.2.12 | nct:NMSP_1527 or mib:UY43_C0001G0586 or dei:C4375_07845 or gvg:HMPREF0421_20538 or bcho:BcFMB_06125 or bths:CNY62_11350 | -
14-3-2-protein | 2-Phospho-D-glycerate <=> H2O + Phosphoenolpyruvate | cytosol | 4.2.1.11 | gva:HMPREF0424_0662 | -
ATP:pyruvate 2-O-phosphotransferase | ADP + Phosphoenolpyruvate + H+ <=> ATP + Pyruvate | cytosol | 2.7.1.40 | gva:HMPREF0424_0607 | -
(S)-Lactate:NAD+ oxidoreductase | L-Lactate + NAD <=> NADH + Pyruvate + H+ | cytosol | 1.1.1.27 | gva:HMPREF0424_0663 | -
pyruvate dehydrogenase E1 component alpha subunit | Pyruvate + TPP + H+ => CO2 + 2-Hydroxyethyl-ThPP | cytosol | 1.2.4.1, 2.2.1.6, 4.1.1.1 | gva:HMPREF0424_1043 | -
Polyphosphate:D-glucose 6-phosphotransferase | beta-D-Glucose => beta-D-Glucose 6-phosphate | cytosol | 2.7.1.63 | gva:HMPREF0424_0820 | -
Glucose-6-Phosphate Isomerase | D-glucose-6-phosphate <=> beta-D-Glucose 6-phosphate | cytosol | 5.1.3.15, 5.3.1.9 | gva:HMPREF0424_0343 or sniv:SFSGTM_15350 | -
Glucose-6-Phosphate Isomerase | beta-D-Glucose 6-phosphate <=> D-fructose-6-phosphate | cytosol | 5.3.1.9 | gva:HMPREF0424_0343 or sniv:SFSGTM_15350 | -
Phosphoglucomutase | Glucose-1-phosphate <=> D-glucose-6-phosphate | cytosol | 5.4.2.2, 5.4.2.5 | stur:STURON_00823 or gvh:HMPREF9231_1168 | -
1,6-Diphosphofructose aldolase | 1,6-di-O-phosphonato-beta-D-fructofuranose <=> Glycerone-phosphate + Glyceraldehyde3-phosphate | cytosol | 4.1.2.13 | gva:HMPREF0424_0114 | -
Triosephosphate Isomerase | Glyceraldehyde3-phosphate <=> Glycerone-phosphate | cytosol | 5.3.1.1 | tgy:X802_05030 or gva:HMPREF0424_0907 | -
3-phosphoglyceraldehyde dehydrogenase | NAD + Phosphate + Glyceraldehyde3-phosphate <=> 1,3-Bisphospho-D-glycerate + NADH + H+ | cytosol | 1.2.1.12, 1.2.1.59 | gva:HMPREF0424_0471 | -
3-PGK | ATP + 3-Phosphoglycerate <=> ADP + 1,3-Bisphospho-D-glycerate | cytosol | 2.7.2.3 | dsd:GD606_04755 or gva:HMPREF0424_0908 | -
Alpha-D-Glucose-1-Phosphate Phosphohydrolase | H2O + Glucose-1-phosphate => Phosphate + ALPHA-D-GLUCOSE | cytosol | 3.1.3.10 | gvh:HMPREF9231_1023 | -
Polyphosphate:D-glucose 6-phosphotransferase | ALPHA-D-GLUCOSE => 6-O-phosphonato-alpha-D-glucopyranose | cytosol | 2.7.1.63 | gva:HMPREF0424_0820 | -
RXN-6182 | 6-O-phosphonato-alpha-D-glucopyranose <=> 6-O-phosphonato-beta-D-fructofuranose | cytosol | 5.3.1.9 | gva:HMPREF0424_0343 or sniv:SFSGTM_15350 | -
ALCOHOL-DEHYDROG-RXN | Ethanol + NAD <=> NADH + H+ + Acetaldehyde | cytosol | 1.1.1.1, 1.1.1.71 | gva:HMPREF0424_0254 | -